# Cardiolipin Biosynthesis CL(i-14:0/17:0/24:0/25:0) (PW323202)

Organism: Mus musculus
Category: Metabolic
Propagated by homology from PW239228

## Description
Cardiolipin (CL) is an important component of the inner mitochondrial membrane where it constitutes about 20% of the total lipid composition. It is essential for the optimal function of numerous enzymes that are involved in mitochondrial energy metabolism (Wikipedia). Cardiolipin biosynthesis occurs mainly in the mitochondria, but there also exists an alternative synthesis route for CDP-diacylglycerol that takes place in the endoplasmic reticulum. This second route may supplement this pathway. All membrane-localized enzymes are coloured dark green in the image. First, dihydroxyacetone phosphate (or glycerone phosphate) from glycolysis is used by the cytosolic enzyme glycerol-3-phosphate dehydrogenase [NAD(+)] to synthesize sn-glycerol 3-phosphate. Second, the mitochondrial outer membrane enzyme glycerol-3-phosphate acyltransferase esterifies an acyl-group to the sn-1 position of sn-glycerol 3-phosphate to form 1-acyl-sn-glycerol 3-phosphate (lysophosphatidic acid or LPA). Third, the enzyme 1-acyl-sn-glycerol-3-phosphate acyltransferase converts LPA into phosphatidic acid (PA or 1,2-diacyl-sn-glycerol 3-phosphate) by esterifying an acyl-group to the sn-2 position of the glycerol backbone. PA is then transferred to the inner mitochondrial membrane to continue cardiolipin synthesis. Fourth, magnesium-dependent phosphatidate cytidylyltransferase catalyzes the conversion of PA into CDP-diacylglycerol. Fifth, CDP-diacylglycerol--glycerol-3-phosphate 3-phosphatidyltransferase synthesizes phosphatidylglycerophosphate (PGP). Sixth, phosphatidylglycerophosphatase and protein-tyrosine phosphatase dephosphorylates PGP to form phosphatidylglycerol (PG). Last, cardiolipin synthase catalyzes the synthesis of cardiolipin by transferring a phosphatidyl group from a second CDP-diacylglycerol to PG. It requires a divalent metal cation cofactor.

## Reactions among these elements
1. Dihydroxyacetone phosphate + NADH => Glycerol 3-phosphate + NAD; catalysed by Glycerol-3-phosphate dehydrogenase [NAD(+)], cytoplasmic (Gpd1)
2. Isotetradecanoyl-CoA + Glycerol 3-phosphate => Coenzyme A + LysoPA(i-14:0/0:0); catalysed by Glycerol-3-phosphate acyltransferase

## Proteins
Glycerol-3-phosphate dehydrogenase [NAD(+)], cytoplasmic (Gpd1, P13707); Glycerol-3-phosphate dehydrogenase [NAD(+)], cytoplasmic (Gpd1, Q5DTS5); 1-Acyl-sn-glycerol-3-phosphate acyltransferase epsilon (Agpat5, Q9D1E8); 1-acyl-sn-glycerol-3-phosphate acyltransferase epsilon (Agpat5, Q8CGN6); Phosphatidate cytidylyltransferase 2 (Cds2, Q99L43); Phosphatidate cytidylyltransferase 2 (Cds2, Q6NSU1); CDP-diacylglycerol--glycerol-3-phosphate 3-phosphatidyltransferase, mitochondrial (Pgs1, Q8BHF7); CDP-diacylglycerol--glycerol-3-phosphate 3-phosphatidyltransferase, mitochondrial (Pgs1, Q8R4R7); Phosphatidylglycerophosphatase and protein-tyrosine phosphatase 1 (Ptpmt1, Q66GT5); Phosphatidylglycerophosphatase and protein-tyrosine phosphatase 1 (Ptpmt1, Q9D622); Glycerol-3-phosphate acyltransferase; Cardiolipin synthase

## Genes in the diagram
Gpam, Crls1

## Metabolites
Coenzyme A; Cytidine monophosphate; Cytidine triphosphate; Dihydroxyacetone phosphate; Glycerol 3-phosphate; Heptadecanoyl-CoA; Hydrogen Ion; Isotetradecanoyl-CoA; LysoPA(i-14:0/0:0); NAD; NADH; PG(16:0/16:0); Phosphate; Pyrophosphate; Water